One subsystem of AGORA2 Escherichia coli E101, a genome-scale metabolic model of Escherichia coli E101, version 2.01: 4 reactions and 12 genes.

1. Retinol Dehydrogenase (All-Trans), EC 1.1.1.1, 1.1.1.105
   NAD+ + All-trans-Retinol <-> H+ + NADH + All-trans-Retinal  (cytosol)
   Genes: WP_001058802.1 or ESOG_RS05400 or WP_000737325.1 or ESOG_RS10950 or ESOG_RS04515 or ESOG_RS23220 or WP_001362053.1 or ESOG_RS20510 or WP_001362455.1

2. Retinol Isomerase (11-Cis), EC 5.2.1.7
   All-trans-Retinol <-> 11-cis-retinol  (cytosol)
   Genes: WP_001216325.1

3. Long-Chain-Alcohol O-Fatty-Acyltransferase, EC 2.3.1.75, 2.3.1.76, 2.3.1.135
   Palmitoyl-CoA (n-C16:0CoA) + 11-cis-retinol <-> 11-Cis-Retinyl-Palmitate + CoA  (cytosol)
   Genes: WP_000086716.1 or ESOG_RS13040

4. Acyl-CoA:retinol O-acyltransferase
   Acyl coenzyme A + All-trans-Retinol <-> Retinyl Ester + CoA + H+  (cytosol)
   Genes: WP_000086716.1 or ESOG_RS13040

Subsystem: Vitamin A metabolism